Beta-alanine metabolism in Escherichia coli 2871950
Subsystem of AGORA2 Escherichia coli 2871950, a genome-scale metabolic model of Escherichia coli 2871950, version 2.01. It holds 8 reactions and 16 genes.

1. Aminobutyraldehyde Dehydrogenase, EC 1.2.1.-, 1.2.1.19, 1.2.1.3
   4-Aminobutanal + H2O + NAD+ → 4-Aminobutanoate + 2 H+ + NADH  (cytosol)
   Genes: (WP_000153502.1 or WP_000183980.1 or WP_001706467.1) or EC2871950_RS07830 or (WP_000799956.1 or EC2871950_RS19495)

2. 4-Aminobutyraldehyde:nad[c]+ oxidoreductase, EC 1.2.1.3
   4-Aminobutanal + H2O + NADP+ ⇌ 4-Aminobutanoate + 2 H+ + NADPH  (cytosol)
   Genes: WP_001706467.1 or WP_000183980.1 or WP_000153502.1

3. Aspartate 1-Decarboxylase, EC 4.1.1.11, 4.1.1.15
   L-aspartate + H+ → beta-alanine + CO2  (cytosol)
   Genes: 1116032.3.122.peg

4. beta-Alanyl-N(pai)-methyl-L-histidine hydrolase
   Anserine + H2O ⇌ 3-Methylhistidine + beta-alanine  (cytosol)
   Genes: WP_001706680.1

5. N-(D-1-carboxyethyl)-beta-alanine:NAD+ oxidoreductase(beta-alanine-forming)
   beta-Alanopine + H2O + NAD+ ⇌ beta-alanine + H+ + NADH + Pyruvate  (cytosol)
   Genes: WP_000624375.1 or EC2871950_RS01730 or EC2871950_RS00175

6. N-Acetyl-beta-alanine amidohydrolase
   H2O + N-Acetyl-beta-alanine ⇌ Acetate + beta-alanine  (cytosol)
   Genes: EC2871950_RS03270 or WP_001705465.1 or WP_000271174.1

7. beta-Alanyl-CoA cmmonia-lyase
   beta-Alanyl-CoA ⇌ H+ + Ammonium + acryloyl-CoA(4-)  (cytosol)
   Genes: WP_001230087.1 or EC2871950_RS22505

8. Beta-Aminopropion Aldehyde:NAD+ Oxidoreductase
   beta-Aminopropion aldehyde + H2O + NAD+ → beta-alanine + 2 H+ + NADH  (cytosol)
   Genes: WP_000183980.1 or WP_000153502.1 or WP_001706467.1

Genes: WP_000153502.1, WP_000183980.1, WP_001706467.1, EC2871950_RS07830, WP_000799956.1, EC2871950_RS19495, 1116032.3.122.peg, WP_001230087.1, EC2871950_RS22505, WP_001706680.1, WP_000624375.1, EC2871950_RS01730, EC2871950_RS00175, EC2871950_RS03270, WP_001705465.1, WP_000271174.1